Carotenoid biosynthesis in Nocardia terpenica
Subsystem of 455432.5 (emmamglass/ProbioticsAndWomensHealth), a genome-scale metabolic model of Nocardia terpenica. It holds 15 reactions and 10 genes.
The model file names no subsystems; reactions are grouped by the subsystem or pathway that their identifiers have in BiGG, VMH, KEGG or MetaCyc, so a group may be only a fragment of its pathway.
Identifiers like ntp:CRH09_12565 are KEGG genes, often of other species, which seem to stand in for this genome's matching genes.

reaction | equation | compartment | EC | gene rule | PMID
rxn27520_c: Prephytoene-Diphosphate Synthase | 2 Geranylgeranyl diphosphate → PPi + H+ + Prephytoene diphosphate | cytosol | 2.5.1.32, 2.5.1.99 | ntp:CRH09_12565 or noo:FE634_21990 or aey:CDG81_09430 or ntp:CRH09_23890 | -
rxn28890_c: Prephytoene-Diphosphate Synthase | Prephytoene diphosphate ⇌ 15-cis-Phytoene + PPi + H+ | cytosol | 2.5.1.32 | ntp:CRH09_12565 or noo:FE634_21990 or aey:CDG81_09430 or ntp:CRH09_23890 | -
rxn28382_c: PSase | Prephytoene diphosphate ⇌ Phytoene + PPi + H+ | cytosol | 2.5.1.32 | ntp:CRH09_12565 or noo:FE634_21990 or aey:CDG81_09430 or ntp:CRH09_23890 | -
rxn07647_c: rxn07647 | beta-Carotene → beta-Isorenieratene + 4 H+ | cytosol | - | nno:NONO_c03010 or noz:DMB37_39390 | -
rxn07648_c: rxn07648 | beta-Isorenieratene → 4 H+ + Isorenieratene | cytosol | - | nno:NONO_c03010 or noz:DMB37_39390 | -
rxn28803_c: RXN1F-148 | delta-Carotene → alpha-Carotene | cytosol | 5.5.1.-, 5.5.1.19 | ntp:CRH09_21710 or ntp:CRH09_05015 | -
rxn26505_c: Lycopene Beta-Cyclase | Lycopene → gamma-Carotene | cytosol | 5.5.1.19 | ntp:CRH09_21710 or ntp:CRH09_05015 or plab:C6361_28405 | -
rxn07372_c: rxn07372 | gamma-Carotene → Chlorobactene + 4 H+ | cytosol | - | nno:NONO_c03010 or noz:DMB37_39390 | -
rxn24576_c: RXN-8038 | Neurosporene → beta-Zeacarotene | cytosol | 5.5.1.-, 5.5.1.19 | ntp:CRH09_21710 or ntp:CRH09_05015 | -
rxn07646_c: Carotenoid Beta-End Group Lyase (Decyclizing) | beta-Zeacarotene → 7,8-Dihydro-beta-carotene | cytosol | 5.5.1.19 | ntp:CRH09_21710 or ntp:CRH09_05015 | -
rxn07352_c: S-Adenosyl-L-Methionine:Demethylspheroidene O-Methyltransferase | 3,4-Dehydrorhodopin + S-Adenosyl-L-methionine ⇌ Anhydrorhodovibrin + S-Adenosyl-homocysteine + H+ | cytosol | 2.1.1.-, 2.1.1.210 | faq:G5B39_11890 | -
rxn07355_c: S-Adenosyl-L-Methionine:Demethylspheroidene O-Methyltransferase | Hydroxyspirilloxanthin + S-Adenosyl-L-methionine ⇌ Spirilloxanthin + S-Adenosyl-homocysteine + H+ | cytosol | 2.1.1.-, 2.1.1.210 | faq:G5B39_11890 | -
rxn07358_c: S-Adenosyl-L-Methionine:Demethylspheroidene O-Methyltransferase | Rhodopin + S-Adenosyl-L-methionine ⇌ 3,4-Dihydroanhydrorhodovibrin + S-Adenosyl-homocysteine + H+ | cytosol | 2.1.1.210 | faq:G5B39_11890 | -
rxn07360_c: S-Adenosyl-L-Methionine:Demethylspheroidene O-Methyltransferase | 3',4'-Dihydrorhodovibrin + S-Adenosyl-L-methionine ⇌ 3,4,3',4'-Tetrahydrospirilloxanthin + S-Adenosyl-homocysteine + H+ | cytosol | 2.1.1.210 | faq:G5B39_11890 | -
rxn07366_c: S-Adenosyl-L-Methionine:Demethylspheroidene O-Methyltransferase | Demethylspheroidene + S-Adenosyl-L-methionine ⇌ Spheroidene + S-Adenosyl-homocysteine + H+ | cytosol | 2.1.1.210 | faq:G5B39_11890 | -

Genes: ntp:CRH09_12565, noo:FE634_21990, aey:CDG81_09430, ntp:CRH09_23890, nno:NONO_c03010, noz:DMB37_39390, ntp:CRH09_21710, ntp:CRH09_05015, plab:C6361_28405, faq:G5B39_11890